Flavonoid biosynthesis in an organism or community that the file does not name
Subsystem of S45_minglc_871_04-11-2021 (andreas-wagner-uzh/community-assembly-2022), a genome-scale metabolic model of an organism or community that the file does not name. It holds 3 reactions.
The model file names no subsystems; reactions are grouped by the subsystem or pathway that their identifiers have in BiGG, VMH, KEGG or MetaCyc, so a group may be only a fragment of its pathway.

1. flavonoid,NADPH:oxygen oxidoreductase (3'-hydroxylating) (R02442)
   NADPH + O2 + H+ + Naringenin -> H2O + NADP + Eriodictyol  (cytosol)

2. rxn07781 (R07991)
   Eriodictyol chalcone -> Eriodictyol  (cytosol)

3. Malonyl-CoA:4-Coumaroyl-CoA malonyltransferase(cyclizing) (R01613)
   3 Malonyl-CoA + 4-Coumaroyl-CoA -> 4 CoA + 3 CO2 + Isosalipurpol  (cytosol)